One subsystem of AGORA2 Helicobacter pylori NQ4110, a genome-scale metabolic model of Helicobacter pylori NQ4110, version 2.01: 4 reactions and 8 genes.
Reactions are grouped by the subsystem they have in other AGORA2 strains.

1. 2-dehydro-3-deoxy-6-phosphogalactonate aldolase, EC 4.1.2.21
   2-Dehydro-3-deoxy-D-galactonate 6-phosphate <-> Glyceraldehyde 3-phosphate + Pyruvate  (cytoplasm)
   Genes: AYS32_RS00365 or WP_000850928.1 or AYS32_RS04575

2. UTP-Glucose-1-Phosphate Uridylyltransferase, EC 2.7.7.9
   D-Glucose 1-phosphate + H+ + UTP <-> Diphosphate + UDPglucose  (cytoplasm)
   Genes: AYS32_RS03785 or WP_000591485.1

3. UDPglucose 4-Epimerase, EC 5.1.3.2
   UDPglucose <-> UDP-D-galactose(2-)  (cytoplasm)
   Genes: AYS32_RS07345 or WP_001186099.1

4. 1,4-Lactone hydroxyacylhydrolase
   1,4-Lactone + H2O <-> 4-Hydroxyacid + H+  (cytoplasm)
   Genes: WP_000173951.1

Subsystem: Galactose metabolism